Phospholipid Biosynthesis CL(14:0/16:1(9Z)/19:0cycw7/14:0) (SMP0585074, PW621209)

Organism: Bacteroides graminisolvens DSM 19988 = JCM 15093
Category: Metabolite Pathway / Metabolic
Propagated by homology from SMP0001059

Description
Phospholipids are membrane components in E. coli. The major phospholipids of E. coli are phosphatidylethanolamine, phosphatidylglycerol, and cardiolipin. All phospholipids contain sn-glycerol-3-phosphate esterified with fatty acids at the sn-1 and sn-2 positions. The reaction starts from a glycerone phosphate (dihydroxyacetone phosphate) produced in glycolysis. The glycerone phosphate is transformed into an sn-glycerol 3-phosphate (glycerol 3 phosphate) by NADPH-driven glycerol-3-phosphate dehydrogenase. sn-Glycerol 3-phosphate is transformed to a 1-acyl-sn-glycerol 3-phosphate (lysophosphatidic acid). This can be achieved by an sn-glycerol-3-phosphate acyltransferase that interacts either with a long-chain acyl-CoA or with an acyl-[acp]. The 1-acyl-sn-glycerol 3-phosphate is transformed into a 1,2-diacyl-sn-glycerol 3-phosphate (phosphatidic acid) through a 1-acylglycerol-3-phosphate O-acyltransferase. This compound is then converted into a CPD-diacylglycerol through a CTP phosphatidate cytididyltransferase. CPD-diacylglycerol can be transformed either into an L-1-phosphatidylserine or an L-1-phosphatidylglycerol-phosphate through a phosphatidylserine synthase or a phosphatidylglycerophosphate synthase, respectively. The L-1-phosphatidylserine transforms into L-1-phosphatidylethanolamine through a phosphatidylserine decarboxylase. On the other hand, L-1-phosphatidylglycerol-phosphate gets transformed into an L-1-phosphatidyl-glycerol through a phosphatidylglycerophosphatase. These 2 products combine to produce a cardiolipin and an ethanolamine. The L-1 phosphatidyl-glycerol can also interact with cardiolipin synthase resulting in a glycerol and a cardiolipin.

Proteins
Glycerol-3-phosphate dehydrogenase; Uncharacterized protein; 1-acyl-sn-glycerol-3-phosphate acyltransferase; Phosphatidate cytidylyltransferase; Cardiolipin synthase; 1,4-Alpha-Glucan branching enzyme; Pyruvate dehydrogenase

Genes in the diagram
JCM15093_1956, JCM15093_3253, JCM15093_1348, JCM15093_947, JCM15093_3376, JCM15093_2427, JCM15093_1362, JCM15093_2488

Metabolites
acyl-[acp] ; a holo-[acyl-carrier protein]; Carbon dioxide; CDP-DG(14:0/16:1(9Z)); CDP-DG(19:0cycw7/14:0); CL(14:0/16:1(9Z)/19:0cycw7/14:0); Coenzyme A; Cytidine monophosphate; Cytidine triphosphate; Dihydroxyacetone phosphate; Ethanolamine; Glycerol; Glycerol 3-phosphate; Hydrogen Ion; L-Serine; LysoPA(14:0/0:0); NADP; NADPH; PA(14:0/16:1(9Z)); Palmitoleyl-CoA; PE(14:0/16:1(9Z)); PG(14:0/16:1(9Z)); PG(19:0cycw7/14:0); PGP(19:0cycw7/14:0); Phosphate; Protein; PS(14:0/16:1(9Z)); Pyrophosphate; Riboflavin; Tetradecanoyl-CoA ; Water

Reactions among these elements
1. PG(19:0cycw7/14:0) + PG(14:0/16:1(9Z)) => Glycerol + CL(14:0/16:1(9Z)/19:0cycw7/14:0); catalyst: cardiolipin synthase
2. LysoPA(14:0/0:0) + Palmitoleyl-CoA => Coenzyme A + PA(14:0/16:1(9Z)); catalyst: 1-Acyl-sn-glycerol-3-phosphate acyltransferase
3. PA(14:0/16:1(9Z)) + Hydrogen Ion + Cytidine triphosphate => Pyrophosphate + CDP-DG(14:0/16:1(9Z)); catalyst: Phosphatidate cytidylyltransferase